# Starch and sucrose metabolism - Listeria monocytogenes R479a (serotype 1/2a)
KEGG pathway lmr00500
Organism: Listeria monocytogenes R479a (serotype 1/2a) (Prokaryotes > Bacteria > Bacilli > Listeria)
Derived from the reference map by orthology, which does not show that the pathway is active here.
Class: Metabolism > Carbohydrate metabolism

## Reactions
* D-Glucose 1-phosphate => UDP-glucose. UTP + D-Glucose 1-phosphate <=> Diphosphate + UDP-glucose (R00289, EC 2.7.7.9). Catalysed by UTP--glucose-1-phosphate uridylyltransferase: gtaB (LMR479A_1106).
* D-Glucose 1-phosphate <=> D-Glucose 6-phosphate (R08639, EC 5.4.2.2). Catalysed by phosphoglucomutase: pgcA (LMR479A_2600).
* D-Glucose => D-Glucose 6-phosphate. ATP + D-Glucose <=> ADP + D-Glucose 6-phosphate (R00299, EC 2.7.1.2). Catalysed by glucokinase: glcK (LMR479A_1425).
* beta-D-Glucose 1-phosphate <=> D-Glucose 6-phosphate (R11310, EC 5.4.2.6). Catalysed by beta-phosphoglucomutase: ycjU (LMR479A_2969).
* D-Glucose 6-phosphate <=> D-Fructose 6-phosphate (R00771, EC 5.3.1.9). Catalysed by glucose-6-phosphate isomerase: pgi (LMR479A_2491).
* alpha,alpha'-Trehalose 6-phosphate => D-Glucose + D-Glucose 6-phosphate. H2O + alpha,alpha'-Trehalose 6-phosphate <=> D-Glucose + D-Glucose 6-phosphate (R00837, EC 3.2.1.93). Catalysed by trehalose-6-phosphate hydrolase: LMR479A_0881, treA (LMR479A_1337).
* alpha,alpha-Trehalose => alpha,alpha'-Trehalose 6-phosphate. alpha,alpha-Trehalose + Protein N(pi)-phospho-L-histidine <=> alpha,alpha'-Trehalose 6-phosphate + Protein histidine (R02780, EC 2.7.1.201). Catalysed by sugar PTS system EIIA component: LMR479A_1043; trehalose PTS system EIIBC or EIIBCA component: treP (LMR479A_1338).
* Cellobiose => D-Glucose. Cellobiose + H2O <=> 2 D-Glucose (R00306, EC 3.2.1.21). Catalysed by beta-glucosidase: bglX (LMR479A_1833), LMR479A_2918; beta-glucosidase: gmuD (LMR479A_0382).
* Cellobiose => 6-Phospho-beta-D-glucosyl-(1,4)-D-glucose. Protein N(pi)-phospho-L-histidine + Cellobiose <=> Protein histidine + 6-Phospho-beta-D-glucosyl-(1,4)-D-glucose (R11172, EC 2.7.1.205). Catalysed by cellobiose PTS system EIIA component: LMR479A_0322, lacF (LMR479A_0894), LMR479A_0939, licA (LMR479A_1823), LMR479A_2373, licA (LMR479A_2822), licA (LMR479A_2904), gmuA (LMR479A_2917); cellobiose PTS system EIIB component: celA (LMR479A_0320), licB (LMR479A_0384), LMR479A_0895, LMR479A_0937, LMR479A_1123, licB (LMR479A_1824), licB (LMR479A_2497), licB (LMR479A_2820), gmuB (LMR479A_2901), LMR479A_2919; cellobiose PTS system EIIC component: LMR479A_0041, LMR479A_0319, LMR479A_0383, LMR479A_0896, gmuC (LMR479A_0923), LMR479A_0938, licC (LMR479A_2821), LMR479A_2846, LMR479A_2902, LMR479A_2920.
* 6-Phospho-beta-D-glucosyl-(1,4)-D-glucose => D-Glucose 6-phosphate + D-Glucose. 6-Phospho-beta-D-glucosyl-(1,4)-D-glucose + H2O <=> D-Glucose + D-Glucose 6-phosphate (R00839, EC 3.2.1.86). Catalysed by 6-phospho-beta-glucosidase: licH (LMR479A_0533), licH (LMR479A_0548); 6-phospho-beta-glucosidase: bglH (LMR479A_0018), bglH (LMR479A_0279), bglC (LMR479A_0290), bglH (LMR479A_0332), gmuD (LMR479A_0586), bglH (LMR479A_0758), bglH (LMR479A_0940), bglC (LMR479A_2900), bglH (LMR479A_2910).
* Cellodextrin => Cellobiose + D-Glucose. Cellodextrin + (n-2) H2O <=> (n-2) D-Glucose + Cellobiose (R02887, EC 3.2.1.21). Catalysed by beta-glucosidase: bglX, LMR479A_2918; beta-glucosidase: gmuD.
* Starch <=> Dextrin + Maltose (R02112, EC 3.2.1.133). Catalysed by cyclomaltodextrinase / maltogenic alpha-amylase / neopullulanase: mdxD (LMR479A_2237).
* Maltose => D-Glucose. Maltose + H2O <=> 2 D-Glucose (R00028, EC 3.2.1.20). Catalysed by alpha-glucosidase: LMR479A_0192.
* Maltose => D-Glucose + beta-D-Glucose 1-phosphate. Maltose + Orthophosphate <=> D-Glucose + beta-D-Glucose 1-phosphate (R01555, EC 2.4.1.8). Catalysed by maltose phosphorylase: mdxK (LMR479A_2232).
* Maltose => Maltose 6'-phosphate. Protein N(pi)-phospho-L-histidine + Maltose <=> Protein histidine + Maltose 6'-phosphate (R04111, EC 2.7.1.208). Catalysed by sugar PTS system EIIA component: LMR479A_1043.
* Dextrin => D-Glucose. Dextrin + H2O <=> D-Glucose + Dextrin (R01791, EC 3.2.1.10). Catalysed by oligo-1,6-glucosidase: treA (LMR479A_0193), malL (LMR479A_0273).
* Cyclomaltodextrin => Maltodextrin. Cyclomaltodextrin + H2O <=> Maltodextrin (R03122, EC 3.2.1.54). Catalysed by cyclomaltodextrinase / maltogenic alpha-amylase / neopullulanase: mdxD.
* Maltodextrin => Maltose. Maltodextrin + H2O <=> Maltose (R11262, EC 3.2.1.133). Catalysed by cyclomaltodextrinase / maltogenic alpha-amylase / neopullulanase: mdxD.
* Sucrose => D-Glucose + D-Fructose. Sucrose + H2O <=> D-Fructose + D-Glucose (R00801, EC 3.2.1.10, 3.2.1.20). Catalysed by oligo-1,6-glucosidase: treA, malL; alpha-glucosidase: LMR479A_0192.
* D-Fructose => D-Fructose 6-phosphate. ATP + D-Fructose <=> ADP + D-Fructose 6-phosphate (R00760, EC 2.7.1.4). Catalysed by fructokinase: gmuE (LMR479A_0831).
* Sucrose <=> D-Fructose + D-Glucose 1-phosphate. Sucrose + Orthophosphate <=> D-Fructose + D-Glucose 1-phosphate (R00803, EC 2.4.1.7). Catalysed by sucrose phosphorylase: gtfA (LMR479A_0274).
* Isomaltose => D-Glucose. Isomaltose + H2O <=> alpha-D-Glucose + D-Glucose (R01718, EC 3.2.1.10). Catalysed by oligo-1,6-glucosidase: treA, malL.
* beta-D-Glucoside => D-Glucose. beta-D-Glucoside + H2O <=> D-Glucose + ROH (R03527, EC 3.2.1.21). Catalysed by beta-glucosidase: bglX, LMR479A_2918; beta-glucosidase: gmuD.
